D-Glutamine and D-glutamate metabolism in Rickettsia heilongjiangensis (strain ATCC VR-1524 / 054)
Subsystem of Path2Models BMID000000141438, a genome-scale metabolic model of Rickettsia heilongjiangensis (strain ATCC VR-1524 / 054). It holds 6 reactions and 9 genes.
The model assigns no subsystems; reactions are grouped by the KEGG pathway of their KEGG reaction, so a group may be only a fragment of its pathway. Arrows are two-way because the pipeline did not curate directions.

1. UDP-N-acetylmuramoyl-L-alanine:D-glutamate ligase(ADP-forming) (MNXR5205_i), EC 6.3.2.9
   H(+) + ADP + phosphate + UDP-N-acetylmuramoyl-L-alanyl-D-glutamate(4-) ⇌ UDP-N-acetylmuramoyl-L-alaninate(3-) + ATP + D-glutamate  (intracellular)
   Genes: Rh054_03180 or MetaCyc_GI4V_582_MONOMER

2. glutamate racemase (MNXR31606_i), EC 5.1.1.3
   L-glutamate ⇌ D-glutamate  (intracellular)

3. UDP-N-acetylmuramate:L-alanine ligase (ADP-forming) (MNXR55986_i), EC 6.3.2.8
   H(+) + UDP-N-acetylmuramoyl-L-alaninate(3-) + ADP + phosphate ⇌ ATP + L-alanine zwitterion + UDP-N-acetyl-alpha-D-muramate  (intracellular)
   Genes: Rh054_01895 or MetaCyc_GI4V_350_MONOMER

4. L-Glutamine amidohydrolase (MNXR32746_i), EC 1.4.1.13, 1.4.7.1, 3.5.1.2, 3.5.1.38, 4.3.3.6, 6.3.5.4, 6.3.5.5
   H2O + L-glutamine zwitterion ⇌ NH4(+) + L-glutamate  (intracellular)
   Genes: Rh054_03760 or MetaCyc_GI4V_5_MONOMER

5. L-glutamate:NAD+ oxidoreductase (deaminating) (MNXR32818_i), EC 1.4.1.2, 1.4.1.3, 1.4.1.4
   H2O + NAD(+) + L-glutamate ⇌ H(+) + NADH(2-) + NH4(+) + 2-oxoglutarate  (intracellular)
   Genes: Rh054_06425 or Rh054_00715 or MetaCyc_GI4V_1147_MONOMER

6. L-Glutamate:NADP+ oxidoreductase (deaminating) (MNXR33333_i), EC 1.4.1.13, 1.4.1.2, 1.4.1.3, 1.4.1.4
   H2O + NADP(+) + L-glutamate ⇌ H(+) + NH4(+) + 2-oxoglutarate + NADPH  (intracellular)
   Genes: Rh054_00715 or Rh054_06425 or MetaCyc_GI4V_5_MONOMER